Drug metabolism in Escherichia coli 99 1753 (part 2 of 2)
Subsystem of AGORA2 Escherichia coli 99 1753, a genome-scale metabolic model of Escherichia coli 99 1753, version 2.01. It holds 184 reactions and 5 genes.

- M2 Glucuronide + H2O => D-glucuronate + Gemfibrozil M2 (Benzyl Alcohol Metabolite) + H+ in the cytosol. M2 Glucuronide beta-glucuronidase, encoded by 1005440.3.2152_56.peg or 1005440.3.2153_56.peg.
- M1 Glucuronide + H2O => D-glucuronate + Gemfibrozil M1 (4-Ring Hydroxylated Metabolite) + H+ in the cytosol. M1 Glucuronide beta-glucuronidase, encoded by 1005440.3.2152_56.peg or 1005440.3.2153_56.peg.
- glucuronide-thiomethyl-acetaminophen conjugate + H2O => D-glucuronate + thiomethyl-conjugate-acetaminophen in the cytosol. glucuronide-thiomethyl-acetaminophen conjugate beta-glucuronidase, encoded by 1005440.3.2152_56.peg or 1005440.3.2153_56.peg.
- ATP [cytosol] + H2O [cytosol] + potassium [periplasm] => ADP [cytosol] + H+ [periplasm] + potassium [cytosol] + phosphate [cytosol]. H+/K+ Gastric/Non-Gastric P-ATPase And ABC ATPase, periplasmatic (EC 3.6.3.10, 3.6.3.12), no gene assigned.
- H2O + Hesperetin 3,7-Diglucuronide => D-glucuronate + Hesperetin 7-O-Glucuronide (Aglycone Of Hesperidin) in the cytosol. Hesperetin 3 7-Diglucuronide beta-glucuronidase, encoded by 1005440.3.2152_56.peg or 1005440.3.2153_56.peg.
- H2O + Hesperetin 7-O-Glucuronide (Aglycone Of Hesperidin) => D-glucuronate + Hesperetin in the cytosol. Hesperetin 7-O-Glucuronide (Aglycone Of Hesperidin) beta-glucuronidase, encoded by 1005440.3.2152_56.peg or 1005440.3.2153_56.peg.
- H2O + Hesperetin 3,7-Diglucuronide => D-glucuronate + Hesperetin 3-O-Glucuronide (Aglycone Of Hesperidin) in the cytosol. Hesperetin 3 7-Diglucuronide beta-glucuronidase, encoded by 1005440.3.2152_56.peg or 1005440.3.2153_56.peg.
- H2O + Hesperetin 3-O-Glucuronide (Aglycone Of Hesperidin) => D-glucuronate + Hesperetin in the cytosol. Hesperetin 3-O-Glucuronide (Aglycone Of Hesperidin) beta-glucuronidase, encoded by 1005440.3.2152_56.peg or 1005440.3.2153_56.peg.
- H2O + Hesperetin 3-O-Glucuronide 7-Sulfate => D-glucuronate + H+ + Hesperetin 7-O-Sulfate in the cytosol. Hesperetin 3-O-Glucuronide 7-Sulfate beta-glucuronidase, encoded by 1005440.3.2152_56.peg or 1005440.3.2153_56.peg.
- H2O + Hesperetin 7-O-Glucuronide 3-Sulfate => D-glucuronate + H+ + Hesperetin 3-O-Sulfate in the cytosol. Hesperetin 7-O-Glucuronide 3-Sulfate beta-glucuronidase, encoded by 1005440.3.2152_56.peg or 1005440.3.2153_56.peg.
- H2O + ibuprofen acyl glucuronide => D-glucuronate + H+ + ibuprofen-S in the cytosol. ibuprofen acyl glucuronide beta-glucuronidase, encoded by 1005440.3.2152_56.peg or 1005440.3.2153_56.peg.
- H2O + Indomethacin Glucuronide => D-glucuronate + H+ + Indomethacin in the cytosol. Indomethacin Glucuronide beta-glucuronidase, encoded by 1005440.3.2152_56.peg or 1005440.3.2153_56.peg.
- H2O + Indanyl Glucuronide M1 => D-glucuronate + H+ + Indinavir in the cytosol. Indanyl Glucuronide M1 beta-glucuronidase, encoded by 1005440.3.2152_56.peg or 1005440.3.2153_56.peg.
- Acetyl-CoA + Isoniazid <=> N-Acetylisoniazid + CoA in the cytosol. 5-aminosalicylic acid acetylation, encoded by 1005440.3.1972_48.peg or 1005440.3.1973_48.peg.
- H2O + Isosorbide 5-Mononitrate 2-Beta-D-Glucuronide => D-glucuronate + Isosorbide 5-Mononitrate in the cytosol. Isosorbide 5-Mononitrate 2-Beta-D-Glucuronide beta-glucuronidase, encoded by 1005440.3.2152_56.peg or 1005440.3.2153_56.peg.
- H2O + Ketoprofen Glucuronide => D-glucuronate + H+ + Ketoprofen (2-(3-Benzoylphenyl)Propionic Acid) in the cytosol. Ketoprofen Glucuronide beta-glucuronidase, encoded by 1005440.3.2152_56.peg or 1005440.3.2153_56.peg.
- H2O + Losartan-N1-glucuronide => D-glucuronate + H+ + Losartan in the cytosol. Losartan-N1-glucuronide beta-glucuronidase, encoded by 1005440.3.2152_56.peg or 1005440.3.2153_56.peg.
- H2O + Losartan-M4 (glucuronide derivative) => D-glucuronate + H+ + Losartan-E3174/ losartan-M6 in the cytosol. Losartan-M4 (glucuronide derivative) beta-glucuronidase, encoded by 1005440.3.2152_56.peg or 1005440.3.2153_56.peg.
- H2O + Losartan-N2-glucuronide / Losartan-M7 => D-glucuronate + H+ + Losartan in the cytosol. Losartan-N2-glucuronide / Losartan-M7 beta-glucuronidase, encoded by 1005440.3.2152_56.peg or 1005440.3.2153_56.peg.
- H2O + Midazolam-Glucuronide => D-glucuronate + H+ + Midazolam in the cytosol. Midazolam-glucuronide beta-glucuronidase, encoded by 1005440.3.2152_56.peg or 1005440.3.2153_56.peg.
- H2O + Midazolam Glucuronide => D-glucuronate + Midazolam in the cytosol. Midazolam Glucuronide beta-glucuronidase, encoded by 1005440.3.2152_56.peg or 1005440.3.2153_56.peg.
- H2O + Misonidazole Glucuronide => D-glucuronate + Misonidazole in the cytosol. Misonidazole Glucuronide beta-glucuronidase, encoded by 1005440.3.2152_56.peg or 1005440.3.2153_56.peg.
- H2O + Morphine 3-Glucuronide => D-glucuronate + H+ + Morphine in the cytosol. Morphine 3-Glucuronide beta-glucuronidase, encoded by 1005440.3.2152_56.peg or 1005440.3.2153_56.peg.
- H2O + Morphine 6-Glucuronide => D-glucuronate + H+ + Morphine in the cytosol. Morphine 6-Glucuronide beta-glucuronidase, encoded by 1005440.3.2152_56.peg or 1005440.3.2153_56.peg.
- H2O + Metronidazole Beta-D-Glucuronide => D-glucuronate + Metronidazole in the cytosol. Metronidazole Beta-D-Glucuronide beta-glucuronidase, encoded by 1005440.3.2152_56.peg or 1005440.3.2153_56.peg.
- H2O + Nisoldipine (M5) Glucuronide => D-glucuronate + H+ + Nisoldipine (M5) in the cytosol. Nisoldipine (M5) Glucuronide beta-glucuronidase, encoded by 1005440.3.2152_56.peg or 1005440.3.2153_56.peg.
- H2O + H+ + Norverapamil Glucuronide => D-glucuronate + Norverapamil in the cytosol. Norverapamil Glucuronide beta-glucuronidase, encoded by 1005440.3.2152_56.peg or 1005440.3.2153_56.peg.
- Norverapamil [cytosol] => Norverapamil [periplasm]. beta-glucuronidase reaction product export Norverapamil, periplasmatic, no gene assigned.
- 3 H+ [periplasm] + 3 NADPH [cytosol] + Nitrazepam, Benzalin, Neozepam [periplasm] <=> 7-Amino Nitrozepam [periplasm] + 2 H2O [periplasm] + 3 NADP+ [cytosol]. Nitrazepam Microbiota nitroreduction, periplasmatic, no gene assigned.
- N-Hydroxylated Phenacetin Glucuronide + H2O => N-Hydroxylated Phenacetin + D-glucuronate in the cytosol. N-Hydroxylated Phenacetin Glucuronide beta-glucuronidase, encoded by 1005440.3.2152_56.peg or 1005440.3.2153_56.peg.
- H2O + O-Desmethylepigalantamine Glucuronide => D-glucuronate + O-Desmethylepigalantamine in the cytosol. O-Desmethylepigalantamine Glucuronide beta-glucuronidase, encoded by 1005440.3.2152_56.peg or 1005440.3.2153_56.peg.
- H2O + O-Desmethylgalantamine Glucuronide => D-glucuronate + O-Desmethylgalantamine in the cytosol. O-Desmethylgalantamine Glucuronide beta-glucuronidase, encoded by 1005440.3.2152_56.peg or 1005440.3.2153_56.peg.
- H2O + Etravarine Monohydroxylated Glucuronide (M7) => D-glucuronate + H+ + Etravarine Monohydroxylated (M1, M2, M3) in the cytosol. Etravarine Monohydroxylated Glucuronide (M7) beta-glucuronidase, encoded by 1005440.3.2152_56.peg or 1005440.3.2153_56.peg.
- H2O + Phenobarbital O-Glucuronide => D-glucuronate + P-Hydroxyphenobarbital in the cytosol. Phenobarbital O-Glucuronide beta-glucuronidase, encoded by 1005440.3.2152_56.peg or 1005440.3.2153_56.peg.
- H2O + 3-(3-Hydroxyphenyl)Propionate Glucuronide => D-glucuronate + p-hydroxyphenylpropionic acid in the cytosol. 3-(3-Hydroxyphenyl)Propionate Glucuronide beta-glucuronidase, encoded by 1005440.3.2152_56.peg or 1005440.3.2153_56.peg.
- H2O + Phenacetin Glucuronide => N-Hydroxylated Phenacetin + D-glucuronate in the cytosol. Phenacetin Glucuronide beta-glucuronidase, encoded by 1005440.3.2152_56.peg or 1005440.3.2153_56.peg.
- H2O + Probenecid Acyl Beta-D-Glucuronide => D-glucuronate + H+ + Probenecid in the cytosol. Probenecid Acyl Beta-D-Glucuronide beta-glucuronidase, encoded by 1005440.3.2152_56.peg or 1005440.3.2153_56.peg.
- H2O + Prontosil Glucuronide => D-glucuronate + Prontosil in the cytosol. Prontosil Glucuronide beta-glucuronidase, encoded by 1005440.3.2152_56.peg or 1005440.3.2153_56.peg.
- H2O + Propranolol Glucuronide => D-glucuronate + Propranolol in the cytosol. Propranolol Glucuronide beta-glucuronidase, encoded by 1005440.3.2152_56.peg or 1005440.3.2153_56.peg.
- H2O + Paroxetine Mii Glucuronide => D-glucuronate + H+ + Paroxetine Mii in the cytosol. Paroxetine Mii Glucuronide beta-glucuronidase, encoded by 1005440.3.2152_56.peg or 1005440.3.2153_56.peg.
- H2O + Paroxetine Mi Glucuronide => D-glucuronate + H+ + Paroxetine Mi in the cytosol. Paroxetine Mi Glucuronide beta-glucuronidase, encoded by 1005440.3.2152_56.peg or 1005440.3.2153_56.peg.
- 2 H2O + pitavastatin-glucuronide => 2 D-glucuronate + 2 H+ + pitavastatin in the cytosol. pitavastatin-glucuronide beta-glucuronidase, encoded by 1005440.3.2152_56.peg or 1005440.3.2153_56.peg.
- H2O + pravastatin glucuronide => D-glucuronate + pravastatin in the cytosol. pravastatin glucuronide beta-glucuronidase, encoded by 1005440.3.2152_56.peg or 1005440.3.2153_56.peg.
- H2O + Lactam N-Glucuronide Of R406 => D-glucuronate + H+ + R406 in the cytosol. Lactam N-Glucuronide Of R406 beta-glucuronidase, encoded by 1005440.3.2152_56.peg or 1005440.3.2153_56.peg.
- H2O + Glucuronide R529 => D-glucuronate + H+ + R529 in the cytosol. Glucuronide R529 beta-glucuronidase, encoded by 1005440.3.2152_56.peg or 1005440.3.2153_56.peg.
- H2O + regorafenib-N-ß-glucuronide => D-glucuronate + H+ + Regorafenib in the cytosol. Regorafenib-glucuronide beta-glucuronidase, encoded by 1005440.3.2152_56.peg or 1005440.3.2153_56.peg.
- H2O + Repaglinide Acyl-Beta-D-Glucuronide => D-glucuronate + H+ + Repaglinide in the cytosol. Repaglinide Acyl-Beta-D-Glucuronide beta-glucuronidase, encoded by 1005440.3.2152_56.peg or 1005440.3.2153_56.peg.
- H2O + SKF 104557 Carbamyl Glucuronide => CO2 + D-glucuronate + H+ + SKF 104557 (N-Despropyl Ropinirole) in the cytosol. SKF 104557 Carbamyl Glucuronide beta-glucuronidase, encoded by 1005440.3.2152_56.peg or 1005440.3.2153_56.peg.
- H2O + SKF 96990 Glucuronide => D-glucuronate + SKF 96990 in the cytosol. SKF 96990 Glucuronide beta-glucuronidase, encoded by 1005440.3.2152_56.peg or 1005440.3.2153_56.peg.
- H2O + SKF 89124 Glucuronide => D-glucuronate + Hydroxy Ropinirole in the cytosol. SKF 89124 Glucuronide beta-glucuronidase, encoded by 1005440.3.2152_56.peg or 1005440.3.2153_56.peg.
- 2 H2O + rosuvastatin-glucuronide => 2 D-glucuronate + 2 H+ + rosuvastatin in the cytosol. rosuvastatin-glucuronide beta-glucuronidase, encoded by 1005440.3.2152_56.peg or 1005440.3.2153_56.peg.
- R-6-Hydroxywarfarin Glucuronate + H2O => R-6-Hydroxywarfarin + D-glucuronate + 2 H+ in the cytosol. R-6-Hydroxywarfarin Glucuronate beta-glucuronidase, encoded by 1005440.3.2152_56.peg or 1005440.3.2153_56.peg.
- R-7-Hydroxy Warfarin Glucuronate + H2O => R-7-Hydroxywarfarin + D-glucuronate + 2 H+ in the cytosol. R-7-Hydroxy Warfarin Glucuronate beta-glucuronidase, encoded by 1005440.3.2152_56.peg or 1005440.3.2153_56.peg.
- R-8-Hydroxywarfarin Glucuronate + H2O => R-8-Hydroxywarfarin + D-glucuronate + 2 H+ in the cytosol. R-8-Hydroxywarfarin Glucuronate beta-glucuronidase, encoded by 1005440.3.2152_56.peg or 1005440.3.2153_56.peg.
- H2O + SCH 488128 => Ezetimibe + D-glucuronate in the cytosol. SCH 488128 beta-glucuronidase, encoded by 1005440.3.2152_56.peg or 1005440.3.2153_56.peg.
- H2O + SCH 57871 Glucuronide => D-glucuronate + SCH 57871 in the cytosol. SCH 57871 Glucuronide beta-glucuronidase, encoded by 1005440.3.2152_56.peg or 1005440.3.2153_56.peg.
- 2-Demethylmenaquinol 8 [cytosol] + selenate [periplasm] => 2-Demethylmenaquinone 8 [cytosol] + H2O [periplasm] + selenite [periplasm]. Selenate reductase (2-demethylmenaquinone), periplasmatic, no gene assigned.
- Menaquinol 8 [cytosol] + selenate [periplasm] => H2O [periplasm] + Menaquinone 8 [cytosol] + selenite [periplasm]. Selenate reductase (Menaquinol), periplasmatic, no gene assigned.
- H2O + Nw 1689 Acyl Glucuronide => D-glucuronate + H+ + Nw 1689 (N-Dealkylated Safinamide) in the cytosol. Nw 1689 Acyl Glucuronide beta-glucuronidase, encoded by 1005440.3.2152_56.peg or 1005440.3.2153_56.peg.
- H2O + Sulfathiazole Glucuronide => D-glucuronate + Sulfathiazole in the cytosol. Sulfathiazole Glucuronide beta-glucuronidase, encoded by 1005440.3.2152_56.peg or 1005440.3.2153_56.peg.
- H2O + simvastatin-acyl-glucuronide => D-glucuronate + H+ + simvastatin dihydroxy acid form in the cytosol. simvastatin-acyl-glucuronide beta-glucuronidase, encoded by 1005440.3.2152_56.peg or 1005440.3.2153_56.peg.
- H2O + 2-Sulfamoylacetylphenol Glucuronide => D-glucuronate + H+ + 2-Sulfamoylacetylphenol in the cytosol. 2-Sulfamoylacetylphenol Glucuronide beta-glucuronidase, encoded by 1005440.3.2152_56.peg or 1005440.3.2153_56.peg.
- H2O + SN38 glucuronide => D-glucuronate + H+ + SN-38 in the cytosol. SN38 glucuronide beta-glucuronidase, encoded by 1005440.3.2152_56.peg or 1005440.3.2153_56.peg.
- H2O + Sulfinpyrazone Glucuronide => D-glucuronate + Sulfinpyrazone in the cytosol. Sulfinpyrazone Glucuronide beta-glucuronidase, encoded by 1005440.3.2152_56.peg or 1005440.3.2153_56.peg.
- H2O + Sulfinpyrazone Sulfone Glucuronide => D-glucuronate + Sulfinpyrazone Sulfone in the cytosol. Sulfinpyrazone Sulfone Glucuronide beta-glucuronidase, encoded by 1005440.3.2152_56.peg or 1005440.3.2153_56.peg.
- H2O + Sitagliptin M3 (Ether Glucuronide Conjugate Of A Hydroxylated Derivative) => D-glucuronate + Sitagliptin in the cytosol. Sitagliptin M3 (Ether Glucuronide Conjugate Of A Hydroxylated Derivative) beta-glucuronidase, encoded by 1005440.3.2152_56.peg or 1005440.3.2153_56.peg.
- H2O + H+ + Sitagliptin M4 (N-Carbomyl Glucuronide Conjugate) => CO2 + D-glucuronate + Sitagliptin in the cytosol. Sitagliptin M4 (N-Carbomyl Glucuronide Conjugate) beta-glucuronidase, encoded by 1005440.3.2152_56.peg or 1005440.3.2153_56.peg.
- S-4-Hydroxywarfarin Glucuronate + H2O => S-4-Hydroxywarfarin + D-glucuronate + 2 H+ in the cytosol. S-4-Hydroxywarfarin Glucuronate beta-glucuronidase, encoded by 1005440.3.2152_56.peg or 1005440.3.2153_56.peg.
- S-6-Hydroxywarfarin Glucuronate + H2O => S-6-Hydroxywarfarin + D-glucuronate + 2 H+ in the cytosol. S-6-Hydroxywarfarin Glucuronate beta-glucuronidase, encoded by 1005440.3.2152_56.peg or 1005440.3.2153_56.peg.
- H2O + N-(2-Methyl-3-Chlorophenyl)-Anthranilic Acid => D-glucuronate + H+ + Tolfenamic Acid in the cytosol. N-(2-Methyl-3-Chlorophenyl)-Anthranilic Acid beta-glucuronidase, encoded by 1005440.3.2152_56.peg or 1005440.3.2153_56.peg.
- H2O + Troglitazone Glucuronide => D-glucuronate + Troglitazone in the cytosol. Troglitazone Glucuronide beta-glucuronidase, encoded by 1005440.3.2152_56.peg or 1005440.3.2153_56.peg.
- 2 H+ [periplasm] + NADH [cytosol] + NADP+ [cytosol] => 2 H+ [cytosol] + NAD+ [cytosol] + NADPH [cytosol]. NAD(P) transhydrogenase, periplasmatic (EC 1.6.1.1), no gene assigned.
- H2O + N-(2-Hydroxymethyl-3-Chlorophenyl)-Anthranilic Acid => D-glucuronate + H+ + Tolfenamic Acid 2 in the cytosol. N-(2-Hydroxymethyl-3-Chlorophenyl)-Anthranilic Acid beta-glucuronidase, encoded by 1005440.3.2152_56.peg or 1005440.3.2153_56.peg.
- H2O + N-(2-Hydroxymethyl-3-Chloro-4-Hydroxyphenyl)-Anthranilic Acid => D-glucuronate + H+ + Tolfenamic Acid 2A in the cytosol. N-(2-Hydroxymethyl-3-Chloro-4-Hydroxyphenyl)-Anthranilic Acid beta-glucuronidase, encoded by 1005440.3.2152_56.peg or 1005440.3.2153_56.peg.
- H2O + N-(2-Formyl-3-Chlorophenyl) Anthranilic Acid => D-glucuronate + H+ + Tolfenamic Acid 3 in the cytosol. N-(2-Formyl-3-Chlorophenyl) Anthranilic Acid beta-glucuronidase, encoded by 1005440.3.2152_56.peg or 1005440.3.2153_56.peg.
- H2O + Tolfenamic Acid M4A => D-glucuronate + H+ + Tolfenamic Acid 1A in the cytosol. Tolfenamic Acid M4A beta-glucuronidase, encoded by 1005440.3.2152_56.peg or 1005440.3.2153_56.peg.
- H2O + N-(2-Methyl-3- Chloro-4-Hydroxyphenyl)-Anthranilic Acid => D-glucuronate + H+ + Tolfenamic Acid 1A in the cytosol. N-(2-Methyl-3- Chloro-4-Hydroxyphenyl)-Anthranilic Acid beta-glucuronidase, encoded by 1005440.3.2152_56.peg or 1005440.3.2153_56.peg.
- H2O + Tolfenamic Acid M5A => D-glucuronate + Tolfenamic Acid 1B in the cytosol. Tolfenamic Acid M5A beta-glucuronidase, encoded by 1005440.3.2152_56.peg or 1005440.3.2153_56.peg.
- H2O + Tolfenamic Acid M5B => D-glucuronate + N-(2-Methyl-3-Chloro-5-Hydroxyphenyl)-Anthranilic Acid in the cytosol. Tolfenamic Acid M5B beta-glucuronidase, encoded by 1005440.3.2152_56.peg or 1005440.3.2153_56.peg.
- H2O + N-(2-Methyl-3-Chloro-5-Hydroxyphenyl)-Anthranilic Acid => D-glucuronate + H+ + Tolfenamic Acid 1B in the cytosol. N-(2-Methyl-3-Chloro-5-Hydroxyphenyl)-Anthranilic Acid beta-glucuronidase, encoded by 1005440.3.2152_56.peg or 1005440.3.2153_56.peg.
- H2O + N-(2-Carboxy-3-Chlorophenyl)-Anthranilic Acid => D-glucuronate + H+ + Tolfenamic Acid 4 in the cytosol. N-(2-Carboxy-3-Chlorophenyl)-Anthranilic Acid beta-glucuronidase, encoded by 1005440.3.2152_56.peg or 1005440.3.2153_56.peg.
- H2O + N-(2-Methyl-3-Chloro-4-Metoxyphenyl)-Anthranilic Acid => D-glucuronate + H+ + Tolfenamic Acid 1X in the cytosol. N-(2-Methyl-3-Chloro-4-Metoxyphenyl)-Anthranilic Acid beta-glucuronidase, encoded by 1005440.3.2152_56.peg or 1005440.3.2153_56.peg.
- H2O + Telmisartan Glucuronide => D-glucuronate + H+ + Telmisartan in the cytosol. Telmisartan Glucuronide beta-glucuronidase, encoded by 1005440.3.2152_56.peg or 1005440.3.2153_56.peg.
- H2O + Tolcapone N-Acetyl Amino Glucuronide => D-glucuronate + Tolcapone N-Acetyl Amino Metabolite in the cytosol. Tolcapone N-Acetyl Amino Glucuronide beta-glucuronidase, encoded by 1005440.3.2152_56.peg or 1005440.3.2153_56.peg.
- H2O + Tolcapone Amine Glucuronide => D-glucuronate + Tolcapone Amine Derivative in the cytosol. Tolcapone Amine Glucuronide beta-glucuronidase, encoded by 1005440.3.2152_56.peg or 1005440.3.2153_56.peg.
- H2O + Tolcapone 3-Beta-D-Glucuronide => D-glucuronate + Tolcapone in the cytosol. Tolcapone 3-Beta-D-Glucuronide beta-glucuronidase, encoded by 1005440.3.2152_56.peg or 1005440.3.2153_56.peg.
- H2O + Tempol 1-O-Glucuronide And 4-O-Glucoside => D-glucuronate + H+ + Tempol 4-O-Glucoside in the cytosol. Tempol 1-O-Glucuronide And 4-O-Glucoside beta-glucuronidase, encoded by 1005440.3.2152_56.peg or 1005440.3.2153_56.peg.
- H2O + Tempol 4-O-Glucuronide => D-glucuronate + H+ + Tempol Hydroxylamine in the cytosol. Tempol 4-O-Glucuronide beta-glucuronidase, encoded by 1005440.3.2152_56.peg or 1005440.3.2153_56.peg.
- H2O + thiomethyl-sulphoxide-acetaminophen-glucuronide => D-glucuronate + thiomethyl-sulphoxide-conjugate-acetaminophen in the cytosol. thiomethyl-sulphoxide-acetaminophen-glucuronide beta-glucuronidase, encoded by 1005440.3.2152_56.peg or 1005440.3.2153_56.peg.
- 2 S-Adenosyl-L-homocysteine + Eltrombopag M3 (Glucuronide Conjugate) + 4 H+ + 2 NADH => 2 S-Adenosyl-L-methionine + D-glucuronate + 2 NAD+ + Sb-611855 (Intermediate Of M3) in the cytosol. Eltrombopag M3 (Glucuronide Conjugate) beta-glucuronidase, encoded by 1005440.3.2152_56.peg or 1005440.3.2153_56.peg.
- S-Adenosyl-L-methionine + glucuronide-conjugate of 3-methoxy-acetaminophen + H2O => 3-methoxy-acetaminophen + S-Adenosyl-L-homocysteine + D-glucuronate + H+ in the cytosol. glucuronide-conjugate of 3-methoxy-acetaminophen beta-glucuronidase, encoded by 1005440.3.2152_56.peg or 1005440.3.2153_56.peg.